Generated by homology with MetaCyc database (JunGeng/Microbiota-D3): heterolactic fermentation
Organism: Coprobacillus cateniformis
12 reactions and 18 genes.

1. L-lactate dehydrogenase (L-LACTATE-DEHYDROGENASE-RXN), EC 1.1.1.27
   (S)-lactate + NAD+ <=> NADH + H+ + pyruvate  (system)
   Genes: HMPREF0273_RS0116270 or HMPREF0273_RS0117875 or HMPREF0273_RS0110480

2. glucokinase;alpha-D-glucopyranose 6-kinase;ATP:D-glucose 6-phosphotransferase;hexokinase (GLUCOKIN-RXN), EC 2.7.1.1, 2.7.1.2
   ATP + D-Glucose => ADP + D-glucose-6-phosphate + H+  (system)
   Genes: HMPREF0273_RS0107645 or HMPREF0273_RS0104795 or HMPREF0273_RS0114525 or HMPREF0273_RS0115890 or HMPREF0273_RS0112695

3. phosphohexose isomerase;phosphoglucose isomerase;glucose-6-phosphate isomerase;Glucose-6-phosphate isomerase;glucose 6-phosphate isomerase (PGLUCISOM-RXN), EC 5.3.1.9
   D-glucose-6-phosphate <=> beta-D-fructofuranose 6-phosphate  (system)
   Genes: HMPREF0273_RS0113305 or WP_054325396.1

4. glyceraldehyde-3-phosphate dehydrogenase;NAD-dependent glyceraldehyde-3-phosphate dehydrogenase;NAD+-dependent glyceraldehyde-3-phosphate dehydrogenase;glyceraldehyde 3-phosphate dehydrogenase (GAPOXNPHOSPHN-RXN), EC 1.2.1.12
   D-glyceraldehyde 3-phosphate + NAD+ + phosphate <=> 3-phospho-D-glyceroyl-phosphate + NADH + H+  (system)
   Genes: gap

5. phosphoglycerate kinase;3-phosphoglycerate kinase (PHOSGLYPHOS-RXN), EC 2.7.2.3
   ATP + 3-phospho-D-glycerate <=> ADP + 3-phospho-D-glyceroyl-phosphate  (system)
   Genes: HMPREF0273_RS0113130

6. fructokinase;ATP:D-fructose 6-phosphotransferase;manno(fructo)kinase (FRUCTOKINASE-RXN), EC 2.7.1.4
   ATP + beta-D-fructofuranose => ADP + beta-D-fructofuranose 6-phosphate + H+  (system)
   Genes: HMPREF0273_RS0114715

7. alcohol dehydrogenase;ethanol dehydrogenase;NAD-dependent alcohol dehydrogenase;ethanol:NAD+ oxidoreductase (ALCOHOL-DEHYDROG-RXN), EC 1.1.1.1
   ethanol + NAD+ <=> acetaldehyde + NADH + H+  (system)
   Genes: adhE

8. acetaldehyde dehydrogenase (acylating);acetaldehyde dehydrogenase (acetylating);acylating aldehyde dehydrogenase (ACETALD-DEHYDROG-RXN), EC 1.2.1.10
   acetaldehyde + coenzyme A + NAD+ <=> acetyl-CoA + NADH + H+  (system)
   Genes: adhE

9. phosphate acetyltransferase;phosphotransacetylase (PHOSACETYLTRANS-RXN), EC 2.3.1.8
   acetyl-CoA + phosphate <=> acetyl phosphate + coenzyme A  (system)
   Genes: pduL

10. enolase;phosphoglycerate enolase;phosphopyruvate hydratase (2PGADEHYDRAT-RXN), EC 4.2.1.11
   2-phospho-D-glycerate <=> phosphoenolpyruvate + H2O  (system)
   Genes: eno or eno

11. pyruvate kinase (PEPDEPHOS-RXN), EC 2.7.1.40
   ADP + phosphoenolpyruvate + H+ => ATP + pyruvate  (system)
   Genes: pyk

12. ribulose-phosphate 3-epimerase;ribulose phosphate 3-epimerase;pentose-5-phosphate 3-epimerase (RIBULP3EPIM-RXN), EC 5.1.3.1
   D-ribulose 5-phosphate <=> D-xylulose 5-phosphate  (system)
   Genes: rpe